One subsystem of SRR9205544.asm1 (Gibbons-Lab/2021_microbiome_course_data), a genome-scale metabolic model of an organism or community that the file does not name: 48 reactions and 51 genes.
The model file names no subsystems; reactions are grouped by the subsystem or pathway that their identifiers have in BiGG, VMH, KEGG or MetaCyc, so a group may be only a fragment of its pathway.

- Calcium [cytosol] + Sodium [periplasm] <=> Calcium [periplasm] + Sodium [cytosol]. Calcium / sodium antiporter (1:1), encoded by k141_104_96. Rhea 29255, 29256; MetaNetX MNXR96460.
- ATP [cytosol] + Copper [cytosol] + H2O [cytosol] => ADP [cytosol] + Copper [periplasm] + H+ [cytosol] + Phosphate [cytosol]. Copper (Cu+2) ABC transporter (periplasm) (EC 3.6.3.4), encoded by k141_100_67 or k141_25_46. Rhea 10376, 10377; MetaNetX MNXR96950.
- ATP [cytosol] + Fe2+ [periplasm] + H2O [cytosol] => ADP [cytosol] + Fe2+ [cytosol] + H+ [cytosol] + Phosphate [cytosol]. Iron (II) transport via ABC system (periplasm), encoded by k141_100_131. MetaNetX MNXR99504.
- 4 Fe2+ + 4 H+ + O2 => 4 Iron (Fe3+) + 2 H2O in the cytosol. Ferroxidase (EC 1.16.3.1), encoded by k141_100_101. Rhea 11148, 11149; KEGG R00078; MetaNetX MNXR99561.
- Fe2+ [periplasm] + H+ [periplasm] => Fe2+ [cytosol] + H+ [cytosol]. Iron (II) transport in via proton symport (periplasm), encoded by k141_28_192. Rhea 29579, 29580; MetaNetX MNXR99501.
- ATP [cytosol] + Fe(III)dicitrate [periplasm] + H2O [cytosol] => ADP [cytosol] + 2 Citrate [cytosol] + Iron (Fe3+) [cytosol] + H+ [cytosol] + Phosphate [cytosol]. Iron transport from ferric-dicitrate via ABC system (periplasm), encoded by k141_83_115 or k141_9_106 or (k141_100_25 and k141_14_65). MetaNetX MNXR99508.
- ATP [cytosol] + Fe-enterobactin [periplasm] + H2O [cytosol] => ADP [cytosol] + Fe-enterobactin [cytosol] + H+ [cytosol] + Phosphate [cytosol]. Fe-enterobactin transport via ABC system (periplasm) (EC 3.6.3.34), encoded by k141_100_25 and k141_14_65. MetaNetX MNXR99546.
- Flavin adenine dinucleotide reduced + 2 Fe-enterobactin => 2 Enterochelin + Flavin adenine dinucleotide oxidized + 2 Fe2+ + 2 H+ in the cytosol. Fe-enterobactin reduction (Fe(III)-unloading), no gene assigned. MetaNetX MNXR99543.
- Enterochelin [periplasm] + H+ [periplasm] => Enterochelin [extracellular space] + H+ [cytosol]. Enterochelin transport (secretion periplasm), no gene assigned. MetaNetX MNXR99548.
- 4 Fe2+ + 4 H+ + O2 => 4 Iron (Fe3+) + 2 H2O in the periplasm. Ferroxidase (EC 1.16.3.1), no gene assigned. Rhea 11148, 11149; KEGG R00078; MetaNetX MNXR99561.
- ATP [cytosol] + Iron (Fe3+) [periplasm] + H2O [cytosol] => ADP [cytosol] + Iron (Fe3+) [cytosol] + H+ [cytosol] + Phosphate [cytosol]. Iron (III) transport via ABC system (periplasm to cytoplasm) (EC 3.6.3.30), encoded by k141_99_5. Rhea 12332, 12333; MetaNetX MNXR99525.
- Hydrogen sulfide + 2 O2 => 2 H+ + Sulfate in the cytosol. Hydrogen sulfide oxidation, spontaneous (no gene). MetaNetX MNXR100493.
- ATP [cytosol] + H2O [cytosol] + Mercury charged 2 [cytosol] => ADP [cytosol] + H+ [cytosol] + Mercury charged 2 [periplasm] + Phosphate [cytosol]. Mercury (Hg+2) ABC transporter (periplasm), encoded by k141_100_67. MetaNetX MNXR100623.
- Magnesium [periplasm] => Magnesium [cytosol]. Magnesium (+2) transport in via diffusion, encoded by k141_51_24. Rhea 29827, 29828; MetaNetX MNXR101507.
- ATP [cytosol] + H2O [cytosol] + Magnesium [periplasm] => ADP [cytosol] + H+ [cytosol] + Magnesium [cytosol] + Phosphate [cytosol]. Magnesium (Mg+2) ABC transporter (ubtake, periplasm) (EC 3.6.3.2), encoded by k141_31_18 or k141_88_49 or (k141_51_24 and k141_92_279). Rhea 10260, 10261; MetaNetX MNXR101505.
- 2 H+ [periplasm] + Sodium [cytosol] => 2 H+ [cytosol] + Sodium [periplasm]. Sodium proton antiporter (H:NA is 2) (periplasm), encoded by k141_28_185. Rhea 29251, 29252; MetaNetX MNXR101915.
- H+ [periplasm] + Sodium [cytosol] => H+ [cytosol] + Sodium [periplasm]. Sodium transport out via proton antiport (cytoplasm to periplasm), encoded by k141_100_124 or k141_7_10 or k141_88_257 or k141_92_314 or k141_99_40. Rhea 29419, 29420; MetaNetX MNXR101803.
- Ammonium [periplasm] <=> Ammonium [cytosol]. Ammonia reversible transport (periplasm), encoded by k141_28_267 (can also be spontaneous). Rhea 28747, 28748; MetaNetX MNXR101950.
- O2 [periplasm] <=> O2 [cytosol]. O2 transport via diffusion (periplasm), spontaneous (no gene). MetaNetX MNXR102090.
- Phosphate [cytosol] => Phosphate [periplasm]. Phosphate export via facillated diffusion (periplasm), encoded by k141_31_21.
- ATP [cytosol] + H2O [cytosol] + Phosphate [periplasm] => ADP [cytosol] + H+ [cytosol] + 2 Phosphate [cytosol]. Phosphate transport via ABC system (uptake, periplasm) (EC 3.6.3.27), encoded by k141_28_18 and k141_28_19 and k141_28_20. Rhea 24440, 24441; MetaNetX MNXR102870.
- ATP [cytosol] + H2O [cytosol] + Salmochelin-S4-Fe-III [periplasm] => ADP [cytosol] + H+ [cytosol] + Phosphate [cytosol] + Salmochelin-S4-Fe-III [cytosol]. Salmochelin S4 Fe III transport via ABC system periplasm, encoded by k141_100_25 and k141_14_65. MetaNetX MNXR104256.
- Flavin adenine dinucleotide reduced + 2 Salmochelin-S4-Fe-III => Flavin adenine dinucleotide oxidized + 2 Fe2+ + 4 H+ + 2 Salmochelin-S4 in the cytosol. Salmochelin S4 Fe III reduction Fe III unloading, no gene assigned. MetaNetX MNXR104253.
- H+ [periplasm] + Salmochelin-S4 [periplasm] => H+ [cytosol] + Salmochelin-S4 [extracellular space]. Salmochelin S4 transport secretion periplasm, no gene assigned. MetaNetX MNXR104261.
- Selenite [extracellular space] <=> Selenite [cytosol]. Selenite transport via diffusion, cytosol, no gene assigned. Rhea 34891, 34892; MetaNetX MNXR104325.
- 2 H+ [periplasm] + Selenate [periplasm] => 2 H+ [cytosol] + Selenate [cytosol]. Selenate transport via proton symport (periplasm), encoded by k141_25_59. MetaNetX MNXR104328.
- H+ [periplasm] + Sulfate [periplasm] => H+ [cytosol] + Sulfate [cytosol]. Sulfate transport in via proton symport (periplasm to cytoplasm), encoded by k141_104_45. Rhea 28574, 28575; MetaNetX MNXR104466.
- ATP [cytosol] + H2O [cytosol] + Sulfate [periplasm] => ADP [cytosol] + H+ [cytosol] + Phosphate [cytosol] + Sulfate [cytosol]. Sulfate transport via ABC system (periplasm) (EC 3.6.3.25), encoded by k141_101_31 or k141_15_64 or k141_25_59 or k141_28_19 or k141_83_86 or k141_83_9 or (k141_28_19 and k141_83_86). Rhea 10192, 10193; MetaNetX MNXR104655.
- ATP [cytosol] + H2O [cytosol] + Thiosulfate [periplasm] => ADP [cytosol] + H+ [cytosol] + Phosphate [cytosol] + Thiosulfate [cytosol]. Thiosulfate transport via ABC system (periplasm) (EC 3.6.3.25), encoded by k141_101_31 or k141_15_64 or k141_25_59. Rhea 29871, 29872; MetaNetX MNXR104964.
- ATP [cytosol] + Cadmium [cytosol] + H2O [cytosol] => ADP [cytosol] + Cadmium [periplasm] + H+ [cytosol] + Phosphate [cytosol]. Cadmium (Cd+2) ABC transporter (periplasm) (EC 3.6.3.3, 3.6.3.46), encoded by k141_100_67. Rhea 12132, 12133; MetaNetX MNXR96495.
- Cadmium [periplasm] => Cadmium [cytosol]. Cadmium (+2) transport in via permease (no H+), no gene assigned. Rhea 28707, 28708; MetaNetX MNXR96499.
- Cadmium [cytosol] + H+ [periplasm] => Cadmium [periplasm] + H+ [cytosol]. Cadmium (Cd+2) transport out via proton antiport (periplasm), encoded by k141_28_307. Rhea 28739, 28740; MetaNetX MNXR96497.
- 2 Chloride [cytosol] + H+ [periplasm] => 2 Chloride [periplasm] + H+ [cytosol]. Chloride transport out via proton antiport (2:1) (periplasm), encoded by k141_100_31 or k141_80_7. Rhea 29567, 29568; MetaNetX MNXR96796.
- Chloride [periplasm] => Chloride [cytosol]. Chloride ion transport in via diffusion (periplasm), no gene assigned.
- ATP [cytosol] + Co2+ [cytosol] + H2O [cytosol] => ADP [cytosol] + Co2+ [periplasm] + H+ [cytosol] + Phosphate [cytosol]. Cobalt (Co+2) ABC transporter (periplasm), encoded by k141_100_67. Rhea 32779, 32780; MetaNetX MNXR96819.
- ATP [cytosol] + Co2+ [periplasm] + H2O [cytosol] => ADP [cytosol] + Co2+ [cytosol] + H+ [cytosol] + Phosphate [cytosol]. Cobalt II transport via ABC system periplasm I, encoded by k141_83_115. Rhea 32779, 32780; MetaNetX MNXR96862.
- Co2+ [cytosol] + H+ [periplasm] => Co2+ [periplasm] + H+ [cytosol]. Cobalt (Co+2) transport out via proton antiport (periplasm), encoded by k141_28_307. MetaNetX MNXR96820.
- ATP [cytosol] + H2O [cytosol] + Potassium [periplasm] => ADP [cytosol] + H+ [cytosol] + Potassium [cytosol] + Phosphate [cytosol]. Potassium ABC transporter (periplasm) (EC 3.6.3.10, 3.6.3.12), encoded by (k141_51_198 and k141_51_199) or (k141_51_197 and k141_51_198 and k141_51_199) or (k141_51_195 and k141_51_197 and k141_51_198 and k141_51_199). Rhea 16777, 16778; MetaNetX MNXR100657.
- H+ [periplasm] + Potassium [cytosol] => H+ [cytosol] + Potassium [periplasm]. Potassium transport out via proton antiport (periplasm), encoded by k141_100_77 or k141_14_19 or k141_32_56 or k141_7_10 or k141_92_314 or k141_99_40. Rhea 29467, 29468; MetaNetX MNXR100939.
- H+ [periplasm] + Potassium [periplasm] => H+ [cytosol] + Potassium [cytosol]. Potassium transport in via proton symport (periplasm), encoded by k141_100_34 or k141_32_65 or k141_92_282 or k141_99_38 or (k141_32_66 and k141_99_38). Rhea 28490, 28491; MetaNetX MNXR100951.
- H+ [periplasm] + Manganese [cytosol] => H+ [cytosol] + Manganese [periplasm]. Manganese (Mn+2) transport out via proton antiport (periplasm), encoded by k141_28_307. MetaNetX MNXR101669.
- ATP [cytosol] + H2O [cytosol] + Manganese [periplasm] => ADP [cytosol] + H+ [cytosol] + Manganese [cytosol] + Phosphate [cytosol]. Manganese Mn2 transport via ABC system periplasm (EC 3.6.3.35), encoded by k141_62_20 or k141_90_3 or (k141_51_82 and k141_90_3) or (k141_51_82 and k141_9_106). Rhea 17365, 17366; MetaNetX MNXR101680.
- ATP [cytosol] + H2O [cytosol] + Nickel [cytosol] => ADP [cytosol] + H+ [cytosol] + Nickel [periplasm] + Phosphate [cytosol]. Nickle (Ni+2) ABC transporter (periplasm) (EC 3.6.3.24), encoded by k141_100_67. Rhea 15557, 15558; MetaNetX MNXR101955.
- ATP [cytosol] + H2O [cytosol] + Nickel [periplasm] => ADP [cytosol] + H+ [cytosol] + Nickel [cytosol] + Phosphate [cytosol]. Nickel transport via ABC system (uptake, periplasm) (EC 3.6.3.24), encoded by k141_88_106 or k141_88_49. Rhea 15557, 15558; MetaNetX MNXR101959.
- H+ [periplasm] + Nickel [cytosol] => H+ [cytosol] + Nickel [periplasm]. Nickle (Ni+2) transport out via proton antiport (periplasm), encoded by k141_28_307. MetaNetX MNXR101956.
- ATP [cytosol] + H2O [cytosol] + Zinc [cytosol] => ADP [cytosol] + H+ [cytosol] + Phosphate [cytosol] + Zinc [periplasm]. Zinc (Zn+2) ABC transporter, efflux (periplasm) (EC 3.6.3.5), encoded by k141_100_67. Rhea 20621, 20622; MetaNetX MNXR105277.
- ATP [cytosol] + H2O [cytosol] + Zinc [periplasm] => ADP [cytosol] + H+ [cytosol] + Phosphate [cytosol] + Zinc [cytosol]. Zinc (Zn+2) transport via ABC system (periplasm) (EC 3.6.3.5), encoded by k141_90_3 or (k141_51_82 and k141_90_3) or (k141_51_82 and k141_9_106). Rhea 29795, 29796; MetaNetX MNXR105281.
- H+ [periplasm] + Zinc [cytosol] => H+ [cytosol] + Zinc [periplasm]. Zinc (Zn+2) transport out via proton antiport (periplasm), encoded by k141_28_307. Rhea 28839, 28840; MetaNetX MNXR105278.

Genes: k141_104_96, k141_100_67, k141_28_307, k141_100_31, k141_80_7, k141_25_46, k141_83_115, k141_100_131, k141_28_192, k141_9_106, k141_100_25, k141_14_65, k141_99_5, k141_100_101, k141_51_198, k141_51_199, k141_51_197, k141_51_195, k141_100_34, k141_32_65, k141_92_282, k141_99_38, k141_32_66, k141_100_77, k141_14_19, k141_32_56, k141_7_10, k141_92_314, k141_99_40, k141_51_24, k141_31_18, k141_88_49, k141_92_279, k141_62_20, k141_90_3, k141_51_82, k141_28_185, k141_100_124, k141_88_257, k141_28_267, k141_88_106, k141_31_21, k141_28_18, k141_28_19, k141_28_20, k141_25_59, k141_104_45, k141_101_31, k141_15_64, k141_83_86, k141_83_9

Subsystem: Inorganic Ion Transport and Metabolism